MetaCyc:glyoxylate cycle in Arabidopsis thaliana
Subsystem of Model Exported from COBRA Toolbox (emilpaulitz/PCM), a genome-scale metabolic model of Arabidopsis thaliana. It holds 3 reactions and 10 genes.

reaction | equation | compartment | EC | gene rule | PMID
(S)-malate:NAD+ oxidoreductase | NAD+ + Malate <-> NADH + Oxaloacetate + H+, proton | chloroplast | 1.1.1.37 | KIW84_041659 or KIW84_044187 | -
acetyl-CoA:oxaloacetate C-acetyltransferase (thioester-hydrolysing) | H2O, water + [FA0705] CoA 2:0 [Acetyl coenzyme A] + Oxaloacetate -> CoA + H+, proton + Citrate | chloroplast | 2.3.3.1, 2.3.3.3, 2.3.3.5, 2.3.3.16 | - | -
citrate hydro-lyase (cis-aconitate-forming) | Citrate <-> H2O, water + cis-Aconitate | chloroplast | 4.2.1.3 | KIW84_057354 or KIW84_075410 or lcl_JAMSHJ010000002.1_prot_KAI5438690.1_6185 or lcl_JAMSHJ010000004.1_prot_KAI5421991.1_7667 or lcl_JAMSHJ010000004.1_prot_KAI5421992.1_7668 or lcl_JAMSHJ010000005.1_prot_KAI5412670.1_10463 or lcl_JAMSHJ010000005.1_prot_KAI5412671.1_10464 or lcl_JAMSHJ010000007.1_prot_KAI5390072.1_7668 | -

Genes: KIW84_041659, KIW84_044187, KIW84_057354, KIW84_075410, lcl_JAMSHJ010000002.1_prot_KAI5438690.1_6185, lcl_JAMSHJ010000004.1_prot_KAI5421991.1_7667, lcl_JAMSHJ010000004.1_prot_KAI5421992.1_7668, lcl_JAMSHJ010000005.1_prot_KAI5412670.1_10463, lcl_JAMSHJ010000005.1_prot_KAI5412671.1_10464, lcl_JAMSHJ010000007.1_prot_KAI5390072.1_7668